Pantothenate and CoA biosynthesis in Schaalia odontolytica
Subsystem of 1660.0 (lanl/friendlyNets), a genome-scale metabolic model of Schaalia odontolytica. It holds 12 reactions and 8 genes.
The model file names no subsystems; reactions are grouped by the subsystem or pathway that their identifiers have in BiGG, VMH, KEGG or MetaCyc, so a group may be only a fragment of its pathway.

- apo-ACP + CoA <=> Adenosine 3-5-bisphosphate + ACP in the cytosol. CoA:apo-[acyl-carrier-protein] pantetheinephosphotransferase (EC 2.7.8.-, 2.7.8.7), encoded by WP_060567004.1.
- PAN + ATP => ADP + H+ + 4-phosphopantothenate in the cytosol. ATP:pantothenate 4'-phosphotransferase (EC 2.7.1.33), encoded by WP_082632807.1.
- CTP + L-Cysteine + 4-phosphopantothenate => (R)-4'-Phosphopantothenoyl-L-cysteine + PPi + CMP + 2 H+ in the cytosol. (R)-4'-Phosphopantothenate:L-cysteine ligase (EC 6.3.2.5), encoded by WP_060567282.1.
- H+ + (R)-4'-Phosphopantothenoyl-L-cysteine => CO2 + Phosphopantetheine in the cytosol. N-[(R)-4'-Phosphopantothenoyl]-L-cysteine carboxy-lyase (EC 4.1.1.36), encoded by WP_060567282.1.
- Phosphopantetheine + ATP => PPi + Dephospho-CoA in the cytosol. ATP:pantetheine-4'-phosphate adenylyltransferase (EC 2.7.7.3), encoded by WP_060567450.1.
- Dephospho-CoA + ATP => ADP + CoA + H+ in the cytosol. ATP:dephospho-CoA 3'-phosphotransferase (EC 2.7.1.24), encoded by WP_241772584.1.
- ATP + L-Cysteine + 4-phosphopantothenate => PPi + AMP + 2 H+ + (R)-4'-Phosphopantothenoyl-L-cysteine in the cytosol. (R)-4'-Phosphopantothenate:L-cysteine ligase (EC 6.3.2.5, 6.3.2.51), encoded by WP_060567282.1.
- Pantetheine + ATP => ADP + H+ + Phosphopantetheine in the cytosol. ATP:pantothenate 4'-phosphotransferase (EC 2.7.1.33, 2.7.1.34), encoded by WP_082632807.1.
- ALCTT + NADPH + H+ <=> NADP + 2,3-Dihydroxy-isovalerate in the cytosol. 2,3-Dihydroxy-3-methylbutanoate:NADP+ oxidoreductase (isomerizing) (EC 1.1.1.86), encoded by WP_039929700.1.
- 2,3-Dihydroxy-isovalerate => 3-Methyl-2-oxobutanoate + H2O in the cytosol. 2,3-Dihydroxy-3-methylbutanoate hydro-lyase (EC 4.2.1.9), encoded by WP_082632871.1.
- H2O + 3-Methyl-2-oxobutanoate + 5-10-Methylenetetrahydrofolate <=> 2-Dehydropantoate + Tetrahydrofolate in the cytosol. 5,10-Methylenetetrahydrofolate:3-methyl-2-oxobutanoate hydroxymethyltransferase (EC 2.1.2.11), encoded by WP_060567140.1.
- NADPH + H+ + 2-Dehydropantoate => NADP + Pantoate in the cytosol. (R)-Pantoate:NADP+ 2-oxidoreductase (EC 1.1.1.169), no gene assigned.

Genes: WP_060567282.1, WP_082632871.1, WP_241772584.1, WP_060567450.1, WP_060567004.1, WP_082632807.1, WP_060567140.1, WP_039929700.1